Path2Models BMID000000140594: Styrene degradation
Organism: Mycobacterium sp. (strain JDM601)
5 reactions and 9 genes.
The model assigns no subsystems; reactions are grouped by the KEGG pathway of their KEGG reaction, so a group may be only a fragment of its pathway. Arrows are two-way because the pipeline did not curate directions.

1. Homogentisate:oxygen 1,2-oxidoreductase (decyclizing), EC 1.13.11.5
   H(+) + 4-maleylacetoacetate <-> homogentisate + dioxygen  (intracellular)
   Genes: JDM601_2851

2. 2-phenylacetamide amidohydrolase, EC 3.5.1.4
   H(+) + H2O + 2-phenylacetamide <-> H(+) + NH4(+) + phenylacetate  (intracellular)
   Genes: JDM601_0485 or JDM601_1562 or JDM601_2609

3. R05551, EC 3.5.1.4, 3.5.1.49
   H2O + acrylamide <-> acrylate + NH4(+)  (intracellular)
   Genes: JDM601_0485 or JDM601_1562 or JDM601_2609 or MetaCyc_GHLX_490_MONOMER or MetaCyc_GHLX_1589_MONOMER or MetaCyc_GHLX_2649_MONOMER or MetaCyc_GHLX_2744_MONOMER or MetaCyc_GHLX_3766_MONOMER

4. Acrylonitrile aminohydrolase, EC 3.5.5.1, 3.5.5.5, 3.5.5.7
   H(+) + 2 H2O + acrylonitrile <-> H(+) + acrylate + NH4(+)  (intracellular)

5. acrylamide hydro-lyase, EC 4.2.1.66, 4.2.1.84
   H2O + acrylonitrile <-> acrylamide  (intracellular)